One subsystem of TMFA_model (ankueken/SCC), a genome-scale metabolic model of Escherichia coli str. K-12 substr. MG1655: 12 reactions and 15 genes.

- D-Glucose 6-phosphate + NADP+ ⇌ 6-phospho-D-glucono-1,5-lactone + H+ + NADPH in the cytosol. glucose 6-phosphate dehydrogenase (EC 1.1.1.49), encoded by zwf [b1852].
- 6-phospho-D-glucono-1,5-lactone + H2O → 6-Phospho-D-gluconate + H+ in the cytosol. 6-phosphogluconolactonase (EC 3.1.1.31), encoded by pgl [b0767].
- 6-Phospho-D-gluconate → 2-Dehydro-3-deoxy-D-gluconate 6-phosphate + H2O in the cytosol. 6-phosphogluconate dehydratase (EC 4.2.1.12), encoded by edd [b1851].
- 2-Dehydro-3-deoxy-D-gluconate 6-phosphate → Glyceraldehyde 3-phosphate + Pyruvate in the cytosol. 2-dehydro-3-deoxy-phosphogluconate aldolase (EC 4.1.2.14), encoded by eda [b1850].
- Glyceraldehyde 3-phosphate + Sedoheptulose 7-phosphate ⇌ D-Erythrose 4-phosphate + D-Fructose 6-phosphate in the cytosol. transaldolase (EC 2.2.1.2), encoded by talA [b2464] or talB [b0008].
- Sedoheptulose 1,7-bisphosphate ⇌ Dihydroxyacetone phosphate + D-Erythrose 4-phosphate in the cytosol. Sedoheptulose 1,7-bisphosphate D-glyceraldehyde-3-phosphate-lyase (EC 4.1.2.13), encoded by fbaA [b2925].
- D-Erythrose 4-phosphate + D-Xylulose 5-phosphate ⇌ D-Fructose 6-phosphate + Glyceraldehyde 3-phosphate in the cytosol. transketolase (EC 2.2.1.1), encoded by tktA [b2935] or tktB [b2465].
- alpha-D-Ribose 5-phosphate + D-Xylulose 5-phosphate ⇌ Glyceraldehyde 3-phosphate + Sedoheptulose 7-phosphate in the cytosol. transketolase (EC 2.2.1.1), encoded by tktA [b2935] or tktB [b2465].
- ATP + Sedoheptulose 7-phosphate → ADP + Sedoheptulose 1,7-bisphosphate in the cytosol. phosphofructokinase (s7p) (EC 2.7.1.11), encoded by pfkA [b3916].
- 6-Phospho-D-gluconate + NADP+ → CO2 + NADPH + D-Ribulose 5-phosphate in the cytosol. phosphogluconate dehydrogenase (EC 1.1.1.44), encoded by gnd [b2029].
- D-Ribulose 5-phosphate ⇌ D-Xylulose 5-phosphate in the cytosol. ribulose 5-phosphate 3-epimerase (EC 5.1.3.1), encoded by sgcE [b4301] or rpe [b3386].
- alpha-D-Ribose 5-phosphate ⇌ D-Ribulose 5-phosphate in the cytosol. ribose-5-phosphate isomerase (EC 5.3.1.6), encoded by rpiA [b2914] or rpiB [b4090].

Genes: eda, edd, fbaA, zwf, gnd, pfkA, pgl, sgcE, rpe, rpiA, rpiB, talA, talB, tktA, tktB

Subsystem: Pentose Phosphate Pathway